The Consensus Genome-Scale Metabolic Model of Yeast (hongzhonglu/digital_cell_course): Beta-alanine metabolism
Organism: Saccharomyces cerevisiae S288C
4 reactions and 3 genes.

- 3-aminopropanal + H2O + NAD => beta-alanine + 2 H+ + NADH in the cytoplasm. aldehyde dehydrogenase (3-aminopropanal, NAD) (EC 1.2.1.3), encoded by HFD1 [YMR110C] or ALD3 [YMR169C] or ALD2 [YMR170C]. PMID 12586697. KEGG R00904; MetaNetX MNXR95748.
- 2-oxoglutarate + beta-alanine <=> L-glutamate + 3-oxopropanoate in the cytoplasm. beta-alanine:2-oxoglutarate aminotransferase (EC 2.6.1.19, 2.6.1.55), no gene assigned. KEGG R00908; MetaNetX MNXR95862. metabolites observed in metabolomics data (PR #156)
- CoA + NAD + 3-oxopropanoate => acetyl-CoA + CO2 + NADH in the cytoplasm. 3-Oxopropanoate:NAD+ oxidoreductase (decarboxylating, CoA-acetylating) (EC 1.2.1.-, 1.2.1.18, 1.2.1.27), no gene assigned. KEGG R00705; MetaNetX MNXR101665. metabolites observed in metabolomics data (PR #156)
- CoA + NADP(+) + 3-oxopropanoate => acetyl-CoA + CO2 + NADPH in the cytoplasm. 3-Oxopropanoate:NADP+ oxidoreductase (decarboxylating, CoA-acetylating) (EC 1.2.1.-, 1.2.1.18), no gene assigned. KEGG R00706; MetaNetX MNXR106650. metabolites observed in metabolomics data (PR #156)